Polyprenyl Metabolism in an organism or community that the file does not name
Subsystem of SRR9219957.asm1 (Gibbons-Lab/2021_microbiome_course_data), a genome-scale metabolic model of an organism or community that the file does not name. It holds 4 reactions and 2 genes.
The model file names no subsystems; reactions are grouped by the subsystem or pathway that their identifiers have in BiGG, VMH, KEGG or MetaCyc, so a group may be only a fragment of its pathway.

1. Decaprenyl synthase, EC 2.5.1.91
   Farnesyl diphosphate + 7 Isopentenyl diphosphate -> All trans Decaprenyl diphosphate + 7 Diphosphate  (cytosol)
   Genes: k141_36_121 or k141_7_52

2. Undecaprenyl-diphosphate synthase
   All trans Decaprenyl diphosphate + Isopentenyl diphosphate + H+ -> Diphosphate + Undecaprenyl diphosphate  (cytosol)
   Genes: k141_7_52

3. IPDPUDCT
   Geranylgeranyl diphosphate + 7 Isopentenyl diphosphate + H+ -> 7 Diphosphate + Undecaprenyl diphosphate  (cytosol)
   Genes: k141_7_52

4. 2C-methyl-D-erythritol 2,4 cyclodiphosphate dehydratase
   2-C-methyl-D-erythritol 2,4-cyclodiphosphate + H+ -> 1-hydroxy-2-methyl-2-(E)-butenyl 4-diphosphate + H2O  (cytosol)

Genes: k141_36_121, k141_7_52